Glycerophospholipid metabolism in Escherichia coli KTE11 (part 2 of 2)
Subsystem of AGORA2 Escherichia coli KTE11, a genome-scale metabolic model of Escherichia coli KTE11, version 2.01. It holds 191 reactions and 27 genes.

- H2O + Phosphatidylglycerophosphate (14-methyl-hexadecanoyl, anteiso-C17) -> Phosphatidylglycerol (14-methyl-hexadecanoyl, anteiso-C17) + phosphate in the cytosol. anteisoheptadecanoyl-Phosphatidylglycerophosphate phosphohydrolase (EC 3.1.3.27), encoded by WCO_RS19520 or WCO_RS13520. MetaNetX MNXR28723.
- CDP-1,2-dianteisoheptadecanoylglycerol (14-methyl-hexadecanoyl, anteiso-C17) + L-serine -> CMP + H+ + Phosphatidylserine (14-methyl-hexadecanoyl, anteiso-C17) in the cytosol. anteisoheptadecanoyl-CDPdiacylglycerol-serine O-phosphatidyltransferase (EC 2.7.8.8), encoded by WCO_RS09670. MetaNetX MNXR28684.
- H+ + Phosphatidylserine (14-methyl-hexadecanoyl, anteiso-C17) -> CO2 + Phosphatidylethanolamine (14-methyl-hexadecanoyl, anteiso-C17) in the cytosol. anteisoheptadecanoyl-phosphatidylserine decarboxylase (EC 4.1.1.65), encoded by WCO_RS01985. MetaNetX MNXR28690.
- Glycerol 3-phosphate + H+ + fa1coa,Iso-C14:0 CoA Isotetradecanoyl-CoA -> 1-isotetradecanoyl-sn-glycerol 3-phosphate (12-methyl-tridecanoyl, iso-C14) + CoA in the cytosol. isotetradecanoyl-glycerol-3-phosphate O-acyltransferase (EC 2.3.1.15), encoded by WCO_RS02515 or (WCO_RS07405 and WCO_RS16480). MetaNetX MNXR28664.
- 1-isotetradecanoyl-sn-glycerol 3-phosphate (12-methyl-tridecanoyl, iso-C14) + fa1coa,Iso-C14:0 CoA Isotetradecanoyl-CoA -> CoA + H+ + 1,2-diisotetradecanoyl-sn-glycerol 3-phosphate (12-methyl-tridecanoyl, iso-C14) in the cytosol. isotetradecanoyl-1-acylglycerol-3-phosphate O-acyltransferase (EC 2.3.1.51), encoded by WCO_RS07605. MetaNetX MNXR28673.
- CTP + H+ + 1,2-diisotetradecanoyl-sn-glycerol 3-phosphate (12-methyl-tridecanoyl, iso-C14) -> CDP-1,2-diisotetradecanoylglycerol (12-methyl-tridecanoyl, iso-C14) + Diphosphate in the cytosol. isotetradecanoyl-phosphatidate cytidylyltransferase (EC 2.7.7.41), encoded by WCO_RS00175. MetaNetX MNXR80503.
- CDP-1,2-diisotetradecanoylglycerol (12-methyl-tridecanoyl, iso-C14) + Glycerol 3-phosphate -> CMP + H+ + Phosphatidylglycerophosphate (12-methyltridecanoyl, iso-C14) in the cytosol. isotetradecanoyl-CDPdiacylglycerolsn-glycerol-3-phosphate 3-phosphatidyltransferase (EC 2.7.8.5), encoded by WCO_RS12770. MetaNetX MNXR28718.
- H2O + Phosphatidylglycerophosphate (12-methyltridecanoyl, iso-C14) -> Phosphatidylglycerol (12-methyltridecanoyl, iso-C14) + phosphate in the cytosol. isotetradecanoyl-Phosphatidylglycerophosphate phosphohydrolase (EC 3.1.3.27), encoded by WCO_RS19520 or WCO_RS13520. MetaNetX MNXR28724.
- CDP-1,2-diisotetradecanoylglycerol (12-methyl-tridecanoyl, iso-C14) + L-serine -> CMP + H+ + Phosphatidylserine (12-methyl-tridecanoyl, iso-C14) in the cytosol. isotetradecanoyl-CDPdiacylglycerol-serine O-phosphatidyltransferase (EC 2.7.8.8), encoded by WCO_RS09670. MetaNetX MNXR28685.
- H+ + Phosphatidylserine (12-methyl-tridecanoyl, iso-C14) -> CO2 + Phosphatidylethanolamine (12-methyl-tridecanoyl, iso-C14) in the cytosol. isotetradecanoyl-phosphatidylserine decarboxylase (EC 4.1.1.65), encoded by WCO_RS01985. MetaNetX MNXR28691.
- Glycerol 3-phosphate + H+ + fa3coa,Iso-C15:0 CoA Isopentadecanoyl-CoA -> 1-isopentadecanoyl-sn-glycerol 3-phosphate (13-methyl-tetradecanoyl, iso-C15) + CoA in the cytosol. isopentadecanoyl-glycerol-3-phosphate O-acyltransferase (EC 2.3.1.15), encoded by WCO_RS02515 or (WCO_RS16480 and WCO_RS07405). MetaNetX MNXR28665.
- 1-isopentadecanoyl-sn-glycerol 3-phosphate (13-methyl-tetradecanoyl, iso-C15) + fa3coa,Iso-C15:0 CoA Isopentadecanoyl-CoA -> CoA + H+ + 1,2-diisopentadecanoyl-sn-glycerol 3-phosphate (13-methyl-tetradecanoyl, iso-C15) in the cytosol. isopentadecanoyl-1-acylglycerol-3-phosphate O-acyltransferase (EC 2.3.1.51), encoded by WCO_RS07605. MetaNetX MNXR28674.
- CTP + H+ + 1,2-diisopentadecanoyl-sn-glycerol 3-phosphate (13-methyl-tetradecanoyl, iso-C15) -> CDP-1,2-diisopentadecanoylglycerol (13-methyl-tetradecanoyl, iso-C15) + Diphosphate in the cytosol. isopentadecanoyl-phosphatidate cytidylyltransferase (EC 2.7.7.41), encoded by WCO_RS00175. MetaNetX MNXR80504.
- CDP-1,2-diisopentadecanoylglycerol (13-methyl-tetradecanoyl, iso-C15) + Glycerol 3-phosphate -> CMP + H+ + Phosphatidylglycerophosphate (13-methyltetradecanoyl, iso-C15) in the cytosol. isopentadecanoyl-CDPdiacylglycerolsn-glycerol-3-phosphate 3-phosphatidyltransferase (EC 2.7.8.5), encoded by WCO_RS12770. MetaNetX MNXR28719.
- H2O + Phosphatidylglycerophosphate (13-methyltetradecanoyl, iso-C15) -> Phosphatidylglycerol (13-methyltetradecanoyl, iso-C15) + phosphate in the cytosol. isopentadecanoyl-Phosphatidylglycerophosphate phosphohydrolase (EC 3.1.3.27), encoded by WCO_RS19520 or WCO_RS13520. MetaNetX MNXR28725.
- CDP-1,2-diisopentadecanoylglycerol (13-methyl-tetradecanoyl, iso-C15) + L-serine -> CMP + H+ + Phosphatidylserine (13-methyl-tetradecanoyl, iso-C15) in the cytosol. isopentadecanoyl-CDPdiacylglycerol-serine O-phosphatidyltransferase (EC 2.7.8.8), encoded by WCO_RS09670. MetaNetX MNXR28686.
- H+ + Phosphatidylserine (13-methyl-tetradecanoyl, iso-C15) -> CO2 + Phosphatidylethanolamine (13-methyl-tetradecanoyl, iso-C15) in the cytosol. isopentadecanoyl-phosphatidylserine decarboxylase (EC 4.1.1.65), encoded by WCO_RS01985. MetaNetX MNXR28692.
- Glycerol 3-phosphate + H+ + fa6coa,Iso-C16:0 CoA Isohexadecanoyl-CoA -> 1-isohexadecanoyl-sn-glycerol 3-phosphate (14-methyl-pentadecanoyl, iso-C16) + CoA in the cytosol. isohexadecanoyl-glycerol-3-phosphate O-acyltransferase (EC 2.3.1.15), encoded by WCO_RS02515 or (WCO_RS07405 and WCO_RS16480). MetaNetX MNXR28667.
- 1-isohexadecanoyl-sn-glycerol 3-phosphate (14-methyl-pentadecanoyl, iso-C16) + fa6coa,Iso-C16:0 CoA Isohexadecanoyl-CoA -> CoA + H+ + 1,2-diisohexadecanoyl-sn-glycerol 3-phosphate (14-methyl-pentadecanoyl, iso-C16) in the cytosol. isohexadecanoyl-1-acylglycerol-3-phosphate O-acyltransferase (EC 2.3.1.51), encoded by WCO_RS07605. MetaNetX MNXR28676.
- CTP + H+ + 1,2-diisohexadecanoyl-sn-glycerol 3-phosphate (14-methyl-pentadecanoyl, iso-C16) -> CDP-1,2-diisohexadecanoylglycerol (14-methyl-pentadecanoyl, iso-C16) + Diphosphate in the cytosol. isohexadecanoyl-phosphatidate cytidylyltransferase (EC 2.7.7.41), encoded by WCO_RS00175. MetaNetX MNXR80506.
- CDP-1,2-diisohexadecanoylglycerol (14-methyl-pentadecanoyl, iso-C16) + Glycerol 3-phosphate -> CMP + H+ + Phosphatidylglycerophosphate (14-methylpentadecanoyl, iso-C16) in the cytosol. isohexadecanoyl-CDPdiacylglycerolsn-glycerol-3-phosphate 3-phosphatidyltransferase (EC 2.7.8.5), encoded by WCO_RS12770. MetaNetX MNXR28721.
- H2O + Phosphatidylglycerophosphate (14-methylpentadecanoyl, iso-C16) -> Phosphatidylglycerol (14-methylpentadecanoyl, iso-C16) + phosphate in the cytosol. isohexadecanoyl-Phosphatidylglycerophosphate phosphohydrolase (EC 3.1.3.27), encoded by WCO_RS19520 or WCO_RS13520. MetaNetX MNXR28727.
- CDP-1,2-diisohexadecanoylglycerol (14-methyl-pentadecanoyl, iso-C16) + L-serine -> CMP + H+ + Phosphatidylserine (14-methyl-pentadecanoyl, iso-C16) in the cytosol. isohexadecanoyl-CDPdiacylglycerol-serine O-phosphatidyltransferase (EC 2.7.8.8), encoded by WCO_RS09670. MetaNetX MNXR28688.
- H+ + Phosphatidylserine (14-methyl-pentadecanoyl, iso-C16) -> CO2 + Phosphatidylethanolamine (14-methyl-pentadecanoyl, iso-C16) in the cytosol. isohexadecanoyl-phosphatidylserine decarboxylase (EC 4.1.1.65), encoded by WCO_RS01985. MetaNetX MNXR28694.
- Glycerol 3-phosphate + fa11coa, Iso-C17:0 CoA Isoheptadecanoyl-CoA -> 1-isoheptadecanoyl-sn-glycerol 3-phosphate (15-methyl-hexadecanoyl, iso-C17) + CoA in the cytosol. isoheptadecanoyl-glycerol-3-phosphate O-acyltransferase (EC 2.3.1.15), encoded by WCO_RS02515 or (WCO_RS16480 and WCO_RS07405). MetaNetX MNXR28662.
- 1-isoheptadecanoyl-sn-glycerol 3-phosphate (15-methyl-hexadecanoyl, iso-C17) + fa11coa, Iso-C17:0 CoA Isoheptadecanoyl-CoA -> CoA + 1,2-diisoheptadecanoyl-sn-glycerol 3-phosphate (15-methyl-hexadecanoyl, iso-C17) in the cytosol. isoheptadecanoyl-1-acylglycerol-3-phosphate O-acyltransferase (EC 2.3.1.51), encoded by WCO_RS07605. MetaNetX MNXR28672.
- CTP + H+ + 1,2-diisoheptadecanoyl-sn-glycerol 3-phosphate (15-methyl-hexadecanoyl, iso-C17) -> CDP-1,2-diisoheptadecanoylglycerol (15-methyl-hexadecanoyl, iso-C17) + Diphosphate in the cytosol. isoheptadecanoyl-phosphatidate cytidylyltransferase (EC 2.7.7.41), encoded by WCO_RS00175. MetaNetX MNXR80501.
- CDP-1,2-diisoheptadecanoylglycerol (15-methyl-hexadecanoyl, iso-C17) + Glycerol 3-phosphate -> CMP + H+ + Phosphatidylglycerophosphate (15-methyl-hexadecanoyl, iso-C17) in the cytosol. isoheptadecanoyl-CDPdiacylglycerolsn-glycerol-3-phosphate 3-phosphatidyltransferase (EC 2.7.8.5), encoded by WCO_RS12770. MetaNetX MNXR28716.
- H2O + Phosphatidylglycerophosphate (15-methyl-hexadecanoyl, iso-C17) -> Phosphatidylglycerol (15-methyl-hexadecanoyl, iso-C17) + phosphate in the cytosol. isoheptadecanoyl-Phosphatidylglycerophosphate phosphohydrolase (EC 3.1.3.27), encoded by WCO_RS19520 or WCO_RS13520. MetaNetX MNXR28722.
- CDP-1,2-diisoheptadecanoylglycerol (15-methyl-hexadecanoyl, iso-C17) + L-serine -> CMP + H+ + Phosphatidylserine (15-methyl-hexadecanoyl, iso-C17) in the cytosol. isoheptadecanoyl-CDPdiacylglycerol-serine O-phosphatidyltransferase (EC 2.7.8.8), encoded by WCO_RS09670. MetaNetX MNXR28683.
- H+ + Phosphatidylserine (15-methyl-hexadecanoyl, iso-C17) -> CO2 + Phosphatidylethanolamine (15-methyl-hexadecanoyl, iso-C17) in the cytosol. isoheptadecanoyl-phosphatidylserine decarboxylase (EC 4.1.1.65), encoded by WCO_RS01985. MetaNetX MNXR28689.
- CTP + Glycerol 3-phosphate + H+ -> CDPglycerol + Diphosphate in the cytosol. glycerol-3-phosphate cytidylyltransferase (EC 2.7.7.39), encoded by WCO_RS07920. MetaNetX MNXR99874.
- Glycerol 3-phosphate + NAD+ <-> Dihydroxyacetone phosphate + H+ + NADH in the cytosol. Glycerol-3-Phosphate Dehydrogenase (NAD) (EC 1.1.1.94), encoded by WCO_RS03555. MetaNetX MNXR2438.
- Dihydroxyacetone phosphate + H2O -> glycerone + phosphate in the cytosol. Alkaline Phosphatase (EC 3.1.3.1), encoded by WCO_RS19685. MetaNetX MNXR662.
- Glycerol 3-phosphate + NADP+ -> Dihydroxyacetone phosphate + H+ + NADPH in the cytosol. glycerol-3-phosphate dehydrogenase (NADP) (EC 1.1.1.94), encoded by WCO_RS03555. Rhea 11099; KEGG R00844; MetaNetX MNXR99877.
- Glycerol 3-phosphate + Ubiquinone-8 -> Dihydroxyacetone phosphate + Ubiquinol-8 in the cytosol. glycerol-3-phosphate dehydrogenase (ubiquinone-8) (EC 1.1.99.5), encoded by WCO_RS05790 or (WCO_RS11110 and WCO_RS11105). MetaNetX MNXR69074.
- Glycerol 3-phosphate + Menaquinone 8 -> Dihydroxyacetone phosphate + Menaquinol 8 in the cytosol. glycerol-3-phosphate dehydrogenase (menaquinone-8) (EC 1.1.99.5), encoded by WCO_RS05790 or (WCO_RS11110 and WCO_RS11105). MetaNetX MNXR26706.
- 2-Demethylmenaquinone 8 + Glycerol 3-phosphate -> 2-Demethylmenaquinol 8 + Dihydroxyacetone phosphate in the cytosol. glycerol-3-phosphate dehydrogenase (demethylmenaquinone-8) (EC 1.1.99.5), encoded by WCO_RS05790 or (WCO_RS11105 and WCO_RS11110). MetaNetX MNXR69075.
- FAD + Glycerol 3-phosphate -> Dihydroxyacetone phosphate + FADH2 in the cytosol. glycerol 3 phosphate dehydrogenase FAD irreversible, encoded by WCO_RS11105 or WCO_RS05790 or WCO_RS11110.
- CDP-1,2-ditetradecanoylglycerol + L-serine -> CMP + H+ + phosphatidylserine (ditetradecanoyl, n-C14:0) in the cytosol. Phosphatidylserine syntase (n-C14:0) (EC 2.7.8.8), encoded by WCO_RS09670. MetaNetX MNXR69813.
- H+ + phosphatidylserine (ditetradecanoyl, n-C14:0) -> CO2 + phosphatidylethanolamine (ditetradecanoyl, n-C14:0) in the cytosol. Phosphatidylserine decarboxylase (n-C14:0) (EC 4.1.1.65), encoded by WCO_RS01985. MetaNetX MNXR69802.
- ATP + CoA + Pimelate -> AMP + Pimeloyl-CoA + Diphosphate in the cytosol. 6-carboxyhexanoate-CoA ligase (EC 6.2.1.14), no gene assigned. MetaNetX MNXR1141.
- 1,2-Diacyl-sn-glycerol (didodecanoyl, n-C12:0) + ATP -> ADP + H+ + 1,2-didodecanoyl-sn-glycerol 3-phosphate in the cytosol. diacylglycerol kinase (n-C12:0) (EC 2.7.1.107), encoded by WCO_RS02510. MetaNetX MNXR94179.
- 1,2-Diacyl-sn-glycerol (ditetradecanoyl, n-C14:0) + ATP -> ADP + H+ + 1,2-ditetradecanoyl-sn-glycerol 3-phosphate in the cytosol. diacylglycerol kinase (n-C14:0) (EC 2.7.1.107), encoded by WCO_RS02510. MetaNetX MNXR94180.
- 1,2-Diacyl-sn-glycerol (ditetradec-7-enoyl, n-C14:1) + ATP -> ADP + H+ + 1,2-ditetradec-7-enoyl-sn-glycerol 3-phosphate in the cytosol. diacylglycerol kinase (n-C14:1) (EC 2.7.1.107), encoded by WCO_RS02510. MetaNetX MNXR94181.
- 1,2-Diacyl-sn-glycerol (dihexadecanoyl, n-C16:0) + ATP -> ADP + H+ + 1,2-dihexadecanoyl-sn-glycerol 3-phosphate in the cytosol. diacylglycerol kinase (n-C16:0) (EC 2.7.1.107), encoded by WCO_RS02510. MetaNetX MNXR82117.
- 1,2-Diacyl-sn-glycerol (dihexadec-9-enoyl, n-C16:1) + ATP -> ADP + H+ + 1,2-dihexadec-9-enoyl-sn-glycerol 3-phosphate in the cytosol. diacylglycerol kinase (n-C16:1) (EC 2.7.1.107), encoded by WCO_RS02510. MetaNetX MNXR94182.
- 1,2-Diacyl-sn-glycerol (dioctadecanoyl, n-C18:0) + ATP -> ADP + H+ + 1,2-dioctadecanoyl-sn-glycerol 3-phosphate in the cytosol. diacylglycerol kinase (n-C18:0) (EC 2.7.1.107), encoded by WCO_RS02510. MetaNetX MNXR94183.
- 1,2-Diacyl-sn-glycerol (dioctadec-11-enoyl, n-C18:1) + ATP -> ADP + H+ + 1,2-dioctadec-11-enoyl-sn-glycerol 3-phosphate in the cytosol. diacylglycerol kinase (n-C18:1) (EC 2.7.1.107), encoded by WCO_RS02510. MetaNetX MNXR94184.
- sn-Glycero-3-phosphocholine + H2O -> Choline + Glycerol 3-phosphate + H+ in the cytosol. Glycerophosphodiester Phosphodiesterase (Glycerophosphocholine) (EC 3.1.4.2, 3.1.4.46), encoded by WCO_RS05660 or WCO_RS11120. Rhea 16064; KEGG R01030; MetaNetX MNXR100410.
- 1,2-Dianteisoheptadecanoyl-sn-glycerol + ATP -> ADP + H+ + 1,2-dianteisoheptadecanoyl-sn-glycerol 3-phosphate (14-methyl-hexadecanoyl, anteiso-C17) in the cytosol. anteisoheptadecanoyl-Diacylglycerol kinase (EC 2.7.1.107), encoded by WCO_RS02510. MetaNetX MNXR28711.
- 1,2-Dianteisopentadecanoyl-sn-glycerol + ATP -> ADP + H+ + 1,2-dianteisopentadecanoyl-sn-glycerol 3-phosphate (12-methyl-tetradecanoyl, anteiso-C15) in the cytosol. anteisopentadecanoyl-Diacylglycerol kinase (EC 2.7.1.107), encoded by WCO_RS02510. MetaNetX MNXR28714.
- 1,2-Diisoheptadecanoyl-sn-glycerol + ATP -> ADP + H+ + 1,2-diisoheptadecanoyl-sn-glycerol 3-phosphate (15-methyl-hexadecanoyl, iso-C17) in the cytosol. isoheptadecanoyl-Diacylglycerol kinase (EC 2.7.1.107), encoded by WCO_RS02510. MetaNetX MNXR28710.
- 1,2-Diisohexadecanoyl-sn-glycerol + ATP -> ADP + H+ + 1,2-diisohexadecanoyl-sn-glycerol 3-phosphate (14-methyl-pentadecanoyl, iso-C16) in the cytosol. isohexadecanoyl-Diacylglycerol kinase (EC 2.7.1.107), encoded by WCO_RS02510. MetaNetX MNXR28715.
- 1,2-Diisopentadecanoyl-sn-glycerol + ATP -> ADP + H+ + 1,2-diisopentadecanoyl-sn-glycerol 3-phosphate (13-methyl-tetradecanoyl, iso-C15) in the cytosol. isopentadecanoyl-Diacylglycerol kinase (EC 2.7.1.107), encoded by WCO_RS02510. MetaNetX MNXR28713.
- 1,2-Diisotetradecanoyl-sn-glycerol + ATP -> ADP + H+ + 1,2-diisotetradecanoyl-sn-glycerol 3-phosphate (12-methyl-tridecanoyl, iso-C14) in the cytosol. isotetradecanoyl-Diacylglycerol kinase (EC 2.7.1.107), encoded by WCO_RS02510. MetaNetX MNXR28712.
- 1-Acyl-sn-glycero-3-phosphoethanolamine (n-C12:0) + H2O -> laurate + sn-Glycero-3-phosphoethanolamine + H+ in the cytosol. Lysophospholipase L1 (2-acylglycerophosphoethanolamine, n-C12:0) (EC 3.1.1.5), encoded by WCO_RS04550. MetaNetX MNXR94194.
- sn-Glycero-3-phosphoethanolamine + H2O -> Ethanolamine + Glycerol 3-phosphate + H+ in the cytosol. Glycerophosphodiester phosphodiesterase (Glycerophosphoethanolamine) (EC 3.1.4.46), encoded by WCO_RS05660 or WCO_RS11120. MetaNetX MNXR2803.
- 1-Acyl-sn-glycero-3-phosphoethanolamine (n-C14:0) + H2O -> sn-Glycero-3-phosphoethanolamine + H+ + tetradecanoate (n-C14:0) in the cytosol. Lysophospholipase L1 (2-acylglycerophosphoethanolamine, n-C14:0) (EC 3.1.1.5), encoded by WCO_RS04550. MetaNetX MNXR3277.
- 1-Acyl-sn-glycero-3-phosphoethanolamine (n-C14:1) + H2O -> sn-Glycero-3-phosphoethanolamine + H+ + tetradecenoate (n-C14:1) in the cytosol. Lysophospholipase L1 (2-acylglycerophosphoethanolamine, n-C14:1) (EC 3.1.1.5), encoded by WCO_RS04550. MetaNetX MNXR94195.
- 1-Acyl-sn-glycero-3-phosphoethanolamine (n-C16:0) + H2O -> sn-Glycero-3-phosphoethanolamine + H+ + Hexadecanoate (n-C16:0) in the cytosol. Lysophospholipase L1 (2-acylglycerophosphoethanolamine, n-C16:0) (EC 3.1.1.5), encoded by WCO_RS04550. MetaNetX MNXR3279.
- 1-Acyl-sn-glycero-3-phosphoethanolamine (n-C16:1) + H2O -> sn-Glycero-3-phosphoethanolamine + H+ + Hexadecenoate (n-C16:1) in the cytosol. Lysophospholipase L1 (2-acylglycerophosphoethanolamine, n-C16:1) (EC 3.1.1.5), encoded by WCO_RS04550. MetaNetX MNXR94196.
- 1-Acyl-sn-glycero-3-phosphoethanolamine (n-C18:0) + H2O -> sn-Glycero-3-phosphoethanolamine + H+ + octadecanoate (n-C18:0) in the cytosol. Lysophospholipase L1 (2-acylglycerophosphoethanolamine, n-C18:0) (EC 3.1.1.5), encoded by WCO_RS04550. MetaNetX MNXR80382.
- 1-Acyl-sn-glycero-3-phosphoethanolamine (n-C18:1) + H2O -> sn-Glycero-3-phosphoethanolamine + H+ + octadecenoate (n-C18:1) in the cytosol. Lysophospholipase L1 (2-acylglycerophosphoethanolamine, n-C18:1) (EC 3.1.1.5), encoded by WCO_RS04550. MetaNetX MNXR80383.
- 1-Acyl-sn-glycero-3-phosphoglycerol (n-C12:0) + H2O -> laurate + Glycerophosphoglycerol + H+ in the cytosol. Lysophospholipase L1 (2-acylglycerophosphoglycerol, n-C12:0) (EC 3.1.1.5), encoded by WCO_RS04550. MetaNetX MNXR94197.
- Glycerophosphoglycerol + H2O -> Glycerol 3-phosphate + Glycerol + H+ in the cytosol. Glycerophosphodiester phosphodiesterase (Glycerophosphoglycerol) (EC 3.1.4.46), encoded by WCO_RS05660 or WCO_RS11120. MetaNetX MNXR69183.
- 1-Acyl-sn-glycero-3-phosphoglycerol (n-C14:0) + H2O -> Glycerophosphoglycerol + H+ + tetradecanoate (n-C14:0) in the cytosol. Lysophospholipase L1 (2-acylglycerophosphoglycerol, n-C14:0) (EC 3.1.1.5), encoded by WCO_RS04550. MetaNetX MNXR94198.
- 1-Acyl-sn-glycero-3-phosphoglycerol (n-C14:1) + H2O -> Glycerophosphoglycerol + H+ + tetradecenoate (n-C14:1) in the cytosol. Lysophospholipase L1 (2-acylglycerophosphoglycerol, n-C14:1) (EC 3.1.1.5), encoded by WCO_RS04550. MetaNetX MNXR94199.
- 1-Acyl-sn-glycero-3-phosphoglycerol (n-C16:0) + H2O -> Glycerophosphoglycerol + H+ + Hexadecanoate (n-C16:0) in the cytosol. Lysophospholipase L1 (2-acylglycerophosphoglycerol, n-C16:0) (EC 3.1.1.5), encoded by WCO_RS04550. MetaNetX MNXR94200.
- 1-Acyl-sn-glycero-3-phosphoglycerol (n-C16:1) + H2O -> Glycerophosphoglycerol + H+ + Hexadecenoate (n-C16:1) in the cytosol. Lysophospholipase L1 (2-acylglycerophosphoglycerol, n-C16:1) (EC 3.1.1.5), encoded by WCO_RS04550. MetaNetX MNXR94201.
- 1-Acyl-sn-glycero-3-phosphoglycerol (n-C18:0) + H2O -> Glycerophosphoglycerol + H+ + octadecanoate (n-C18:0) in the cytosol. Lysophospholipase L1 (2-acylglycerophosphoglycerol, n-C18:0) (EC 3.1.1.5), encoded by WCO_RS04550. MetaNetX MNXR94202.
- 1-Acyl-sn-glycero-3-phosphoglycerol (n-C18:1) + H2O -> Glycerophosphoglycerol + H+ + octadecenoate (n-C18:1) in the cytosol. Lysophospholipase L1 (2-acylglycerophosphoglycerol, n-C18:1) (EC 3.1.1.5), encoded by WCO_RS04550. MetaNetX MNXR69346.
- 2-dodecanoyl-sn-glycerol 3-phosphate + H2O -> laurate + Glycerol 3-phosphate + 2 H+ in the cytosol. Lysophospholipase L2 (2-acylglycerophosphotidate, n-C12:0) (EC 3.1.1.5), encoded by WCO_RS04550. MetaNetX MNXR69347.
- 2-tetradecanoyl-sn-glycerol 3-phosphate + H2O -> Glycerol 3-phosphate + 2 H+ + tetradecanoate (n-C14:0) in the cytosol. Lysophospholipase L2 (2-acylglycerophosphotidate, n-C14:0) (EC 3.1.1.5), encoded by WCO_RS04550. MetaNetX MNXR69348.
- 2-tetradec-7-enoyl-sn-glycerol 3-phosphate + H2O -> Glycerol 3-phosphate + 2 H+ + tetradecenoate (n-C14:1) in the cytosol. Lysophospholipase L2 (2-acylglycerophosphotidate, n-C14:1) (EC 3.1.1.5), encoded by WCO_RS04550. MetaNetX MNXR69349.
- 2-hexadecanoyl-sn-glycerol 3-phosphate + H2O -> Glycerol 3-phosphate + 2 H+ + Hexadecanoate (n-C16:0) in the cytosol. Lysophospholipase L2 (2-acylglycerophosphotidate, n-C16:0) (EC 3.1.1.5), encoded by WCO_RS04550. MetaNetX MNXR83224.
- 2-hexadec-9-enoyl-sn-glycerol 3-phosphate + H2O -> Glycerol 3-phosphate + 2 H+ + Hexadecenoate (n-C16:1) in the cytosol. Lysophospholipase L2 (2-acylglycerophosphotidate, n-C16:1) (EC 3.1.1.5), encoded by WCO_RS04550. MetaNetX MNXR80385.
- 2-octadecanoyl-sn-glycerol 3-phosphate + H2O -> Glycerol 3-phosphate + 2 H+ + octadecanoate (n-C18:0) in the cytosol. Lysophospholipase L2 (2-acylglycerophosphotidate, n-C18:0) (EC 3.1.1.5), encoded by WCO_RS04550. MetaNetX MNXR83225.
- 2-octadec-11-enoyl-sn-glycerol 3-phosphate + H2O -> Glycerol 3-phosphate + 2 H+ + octadecenoate (n-C18:1) in the cytosol. Lysophospholipase L2 (2-acylglycerophosphotidate, n-C18:1) (EC 3.1.1.5), encoded by WCO_RS04550. MetaNetX MNXR69352.
- 2-Acyl-sn-glycero-3-phosphoethanolamine (n-C12:0) + H2O -> laurate + sn-Glycero-3-phosphoethanolamine + H+ in the cytosol. Lysophospholipase L2 (2-acylglycerophosphoethanolamine, n-C12:0) (EC 3.1.1.5), encoded by WCO_RS04550. MetaNetX MNXR94217.
- 2-Acyl-sn-glycero-3-phosphoethanolamine (n-C14:0) + H2O -> sn-Glycero-3-phosphoethanolamine + H+ + tetradecanoate (n-C14:0) in the cytosol. Lysophospholipase L2 (2-acylglycerophosphoethanolamine, n-C14:0) (EC 3.1.1.5), encoded by WCO_RS04550. MetaNetX MNXR3312.
- 2-Acyl-sn-glycero-3-phosphoethanolamine (n-C14:1) + H2O -> sn-Glycero-3-phosphoethanolamine + H+ + tetradecenoate (n-C14:1) in the cytosol. Lysophospholipase L2 (2-acylglycerophosphoethanolamine, n-C14:1) (EC 3.1.1.5), encoded by WCO_RS04550. MetaNetX MNXR94218.
- 2-Acyl-sn-glycero-3-phosphoethanolamine (n-C16:0) + H2O -> sn-Glycero-3-phosphoethanolamine + H+ + Hexadecanoate (n-C16:0) in the cytosol. Lysophospholipase L2 (2-acylglycerophosphoethanolamine, n-C16:0) (EC 3.1.1.5), encoded by WCO_RS04550. MetaNetX MNXR69370.
- 2-Acyl-sn-glycero-3-phosphoethanolamine (n-C16:1) + H2O -> sn-Glycero-3-phosphoethanolamine + H+ + Hexadecenoate (n-C16:1) in the cytosol. Lysophospholipase L2 (2-acylglycerophosphoethanolamine, n-C16:1) (EC 3.1.1.5), encoded by WCO_RS04550. MetaNetX MNXR94219.
- 2-Acyl-sn-glycero-3-phosphoethanolamine (n-C18:0) + H2O -> sn-Glycero-3-phosphoethanolamine + H+ + octadecanoate (n-C18:0) in the cytosol. Lysophospholipase L2 (2-acylglycerophosphoethanolamine, n-C18:0) (EC 3.1.1.5), encoded by WCO_RS04550. MetaNetX MNXR69371.
- 2-Acyl-sn-glycero-3-phosphoethanolamine (n-C18:1) + H2O -> sn-Glycero-3-phosphoethanolamine + H+ + octadecenoate (n-C18:1) in the cytosol. Lysophospholipase L2 (2-acylglycerophosphoethanolamine, n-C18:1) (EC 3.1.1.5), encoded by WCO_RS04550. MetaNetX MNXR94220.
- 2-Acyl-sn-glycero-3-phosphoglycerol (n-C12:0) + H2O -> laurate + Glycerophosphoglycerol + H+ in the cytosol. Lysophospholipase L2 (2-acylglycerophosphoglycerol, n-C12:0) (EC 3.1.1.5), encoded by WCO_RS04550. MetaNetX MNXR94221.
- 2-Acyl-sn-glycero-3-phosphoglycerol (n-C14:0) + H2O -> Glycerophosphoglycerol + H+ + tetradecanoate (n-C14:0) in the cytosol. Lysophospholipase L2 (2-acylglycerophosphoglycerol, n-C14:0) (EC 3.1.1.5), encoded by WCO_RS04550. MetaNetX MNXR94222.
- 2-Acyl-sn-glycero-3-phosphoglycerol (n-C14:1) + H2O -> Glycerophosphoglycerol + H+ + tetradecenoate (n-C14:1) in the cytosol. Lysophospholipase L2 (2-acylglycerophosphoglycerol, n-C14:1) (EC 3.1.1.5), encoded by WCO_RS04550. MetaNetX MNXR94223.
- 2-Acyl-sn-glycero-3-phosphoglycerol (n-C16:0) + H2O -> Glycerophosphoglycerol + H+ + Hexadecanoate (n-C16:0) in the cytosol. Lysophospholipase L2 (2-acylglycerophosphoglycerol, n-C16:0) (EC 3.1.1.5), encoded by WCO_RS04550. MetaNetX MNXR94224.
- 2-Acyl-sn-glycero-3-phosphoglycerol (n-C16:1) + H2O -> Glycerophosphoglycerol + H+ + Hexadecenoate (n-C16:1) in the cytosol. Lysophospholipase L2 (2-acylglycerophosphoglycerol, n-C16:1) (EC 3.1.1.5), encoded by WCO_RS04550. MetaNetX MNXR94225.
- 2-Acyl-sn-glycero-3-phosphoglycerol (n-C18:0) + H2O -> Glycerophosphoglycerol + H+ + octadecanoate (n-C18:0) in the cytosol. Lysophospholipase L2 (2-acylglycerophosphoglycerol, n-C18:0) (EC 3.1.1.5), encoded by WCO_RS04550. MetaNetX MNXR94226.
- 2-Acyl-sn-glycero-3-phosphoglycerol (n-C18:1) + H2O -> Glycerophosphoglycerol + H+ + octadecenoate (n-C18:1) in the cytosol. Lysophospholipase L2 (2-acylglycerophosphoglycerol, n-C18:1) (EC 3.1.1.5), encoded by WCO_RS04550. MetaNetX MNXR94227.